One subsystem of S76_minglc_871_04-11-2021 (andreas-wagner-uzh/community-assembly-2022), a genome-scale metabolic model of an organism or community that the file does not name: 5 reactions.
The model file names no subsystems; reactions are grouped by the subsystem or pathway that their identifiers have in BiGG, VMH, KEGG or MetaCyc, so a group may be only a fragment of its pathway.

1. L-arogenate:2-oxoglutarate aminotransferase
   2-Oxoglutarate + Pretyrosine <=> L-Glutamate + pphn  (cytosol)

2. Prephenate:NADP+ oxidoreductase(decarboxylating)
   NADP + pphn <=> NADPH + CO2 + H+ + p-hydroxyphenylpyruvate  (cytosol)

3. L-arogenate:NAD+ oxidoreductase
   NADP + Pretyrosine => NADPH + CO2 + H+ + L-Tyrosine  (cytosol)

4. shikimate:NAD+ 3-oxidoreductase
   NAD + skm <=> NADH + H+ + 3dhsk  (cytosol)

5. L-Arogenate hydro-lyase (decarboxylating)
   Pretyrosine => H2O + CO2 + L-Phenylalanine  (cytosol)

Subsystem: Phenylalanine, tyrosine and tryptophan biosynthesis